One subsystem of 1307428.4 (emmamglass/Bacterial_Pathogens_GENRE_Database), a genome-scale metabolic model of Fusobacterium nucleatum subsp. nucleatum ChDC F316: 5 reactions and 9 genes.
The model file names no subsystems; reactions are grouped by the subsystem or pathway that their identifiers have in BiGG, VMH, KEGG or MetaCyc, so a group may be only a fragment of its pathway.
Identifiers like lagg:B0E33_10030 are KEGG genes, often of other species, which seem to stand in for this genome's matching genes.

1. Acylamide aminohydrolase, EC 3.5.1.4
   Benzamide + H2O → Benzoate + NH3  (cytosol)
   Genes: lagg:B0E33_10030 or vei:Veis_0353

2. 3-hydroxy-5-oxohexanoyl-CoA:acetate CoA-transferase, EC 2.8.3.-, 2.8.3.8
   Acetyl-CoA + 3-Hydroxy-5-oxohexanoate ⇌ 3-Hydroxy-5-oxohexanoyl-CoA + Acetate  (cytosol)
   Genes: fnu:FN1856 or arf:AR1Y2_0564 or fmo:C4N19_04930 or fnu:FN1857

3. rxn06609, EC 1.1.99.31
   (S)-4-Hydroxymandelate + A ⇌ 4-Hydroxybenzoylformate + AH2  (cytosol)
   Genes: bhm:D558_0941

4. (S)-2-Hydroxy-2-Phenylacetate:Acceptor 2-Oxidoreductase, EC 1.1.99.31
   (S)-Mandelate + FMN ⇌ FMNH2 + Benzoylformate  (cytosol)
   Genes: bhm:D558_0941

5. 4-Nitrophenylphosphatase, EC 3.1.3.1, 3.1.3.2, 3.1.3.41
   4-Nitrophenyl phosphate + H2O ⇌ PNP + Phosphate  (cytosol)
   Genes: fnu:FN0048 or fhw:RN87_09595

Genes: lagg:B0E33_10030, vei:Veis_0353, fnu:FN1856, arf:AR1Y2_0564, fmo:C4N19_04930, fnu:FN1857, bhm:D558_0941, fnu:FN0048, fhw:RN87_09595

Subsystem: Aminobenzoate degradation